SRR22360830_bin.16 (ParkinsonLab/Chicken_microbiome): L-cysteine biosynthesis I
Organism: an organism or community that the file does not name
5 reactions and 1 gene.

1. O3-acetyl-L-serine:hydrogen-sulfide 2-amino-2-carboxyethyltransferase (rxn00649_c0), EC 2.5.1.47
   H2S + O-Acetyl-L-serine => L-Cysteine + Acetate  (cytosol)
   Genes: k141_100811_2611_3522

2. O3-Acetyl-L-serine acetate-lyase (adding hydrogen sulfide) (rxn02246_c0), EC 2.5.1.47
   O-Acetyl-L-serine + H2S2O3 <=> H+ + Acetate + S-sulfocysteine  (cytosol)
   Genes: k141_100811_2611_3522

3. cysteine synthase (Selenide) (rxn09886_c0), EC 2.5.1.47
   O-Acetyl-L-serine + Selenide <=> H+ + Acetate + L-Selenocysteine  (cytosol)
   Genes: k141_100811_2611_3522

4. O3-Acetyl-L-serine acetate-lyase (adding hydrogen sulfide) (rxn02571_c0), EC 2.5.1.47
   O-Acetyl-L-serine + Selenide => H+ + Acetate + Selenocysteine  (cytosol)
   Genes: k141_100811_2611_3522

5. O3-acetyl-L-serine:thiosulfate 2-amino-2-carboxyethyltransferase (reducing, L-cysteine-forming) (rxn05733_c0), EC 2.5.1.47
   O-Acetyl-L-serine + H2S2O3 + trdrd => H+ + L-Cysteine + Acetate + trdox + Sulfite  (cytosol)
   Genes: k141_100811_2611_3522